De Novo Triacylglycerol Biosynthesis TG(a-21:0/22:0/i-14:0) (SMP0038203, PW039107)

Organism: Homo sapiens
Category: Metabolic

Reactions
1. NADH + Dihydroxyacetone phosphate + Hydrogen Ion => NAD + Glycerol 3-phosphate; catalyst: Glycerol-3-phosphate dehydrogenase [NAD(+)], cytoplasmic (GPD1)
2. Anteisoheneicosanoyl-CoA + Glycerol 3-phosphate => Coenzyme A + LPA(a-21:0/0:0); catalyst: Glycerol-3-phosphate acyltransferase 1, mitochondrial (GPAM)
3. Docosanoyl-CoA + LPA(a-21:0/0:0) => Coenzyme A + PA(a-21:0/22:0); catalyst: 1-acyl-sn-glycerol-3-phosphate acyltransferase alpha (AGPAT1)
4. Water + PA(a-21:0/22:0) => DG(a-21:0/22:0/0:0) + Phosphate; catalyst: Phosphatidate phosphatase LPIN1 (LPIN1)
5. Isotetradecanoyl-CoA + DG(a-21:0/22:0/0:0) => Coenzyme A + TG(a-21:0/22:0/i-14:0); catalyst: Diacylglycerol O-acyltransferase 1 (DGAT1)

Linked pathways
Glycolysis via Dihydroxyacetone phosphate

Proteins
Glycerol-3-phosphate acyltransferase 1, mitochondrial (GPAM, Q9HCL2); Glycerol-3-phosphate dehydrogenase [NAD(+)], cytoplasmic (GPD1, P21695); 1-acyl-sn-glycerol-3-phosphate acyltransferase alpha (AGPAT1, Q99943); Diacylglycerol O-acyltransferase 1 (DGAT1, O75907); Phosphatidate phosphatase LPIN1 (LPIN1, Q14693)

Metabolites
Anteisoheneicosanoyl-CoA; Coenzyme A; DG(a-21:0/22:0/0:0); Dihydroxyacetone phosphate; Docosanoyl-CoA; Glycerol 3-phosphate; Hydrogen Ion; Isotetradecanoyl-CoA; LPA(a-21:0/0:0); NAD; NADH; PA(a-21:0/22:0); Phosphate; TG(a-21:0/22:0/i-14:0); Water

Summary
A triglyceride (TG, triacylglycerol, TAG, or triacylglyceride) is an ester derived from glycerol and three fatty acids. Triglycerides are the main constituents of body fat in humans and other animals, as well as vegetable fat. They are also present in the blood to enable the bidirectional transference of adipose fat and blood glucose from the liver, and are a major component of human skin oils. (Wikipedia) De novo biosynthesis of triglycerides is also known as the phosphatidic acid pathway, and it is mainly associated with the liver and adipose tissue. All membrane-localized enzymes are coloured dark green in the image. First, dihydroxyacetone phosphate (or glycerone phosphate) from glycolysis is used by the cytosolic enzyme glycerol-3-phosphate dehydrogenase [NAD(+)] to synthesize sn-glycerol 3-phosphate. Second, the mitochondrial outer membrane enzyme glycerol-3-phosphate acyltransferase esterifies an acyl-group to the sn-1 position of sn-glycerol 3-phosphate to form 1-acyl-sn-glycerol 3-phosphate (lysophosphatidic acid or LPA). The next three steps are localized to the endoplasmic reticulum membrane. The enzyme 1-acyl-sn-glycerol-3-phosphate acyltransferase converts LPA into phosphatidic acid (1,2-diacyl-sn-glycerol 3-phosphate) by esterifying an acyl-group to the sn-2 position of the glycerol backbone. Next, magnesium-dependent phosphatidate phosphatase catalyzes the conversion of phosphatidic acid into diacylglycerol. Last, the enzyme diacylglycerol O-acyltransferase synthesizes triacylglycerol from diacylglycerol and a fatty acyl-CoA.

References
PMID 18238778, PMID 21873652, PMID 16214399, PMID 8944226, PMID 24549054, PMID 7772607, PMID 14702039, PMID 17974005